Fructose and mannose metabolism in Falsihalocynthiibacter arcticus
Subsystem of KBase model GCF_000812665.2, a genome-scale metabolic model of Falsihalocynthiibacter arcticus. It holds 4 reactions and 6 genes.
The model file names no subsystems; reactions are grouped by the subsystem or pathway that their identifiers have in BiGG, VMH, KEGG or MetaCyc, so a group may be only a fragment of its pathway.

1. GDP-D-mannose:NAD+ 6-oxidoreductase, EC 1.1.1.132
   H2O + 2 NAD + GDP-mannose ⇌ 2 NADH + 3 H+ + GDP-D-mannuronate  (cytosol)
   Genes: RC74_RS06375

2. D-Glucitol:NAD+ 2-oxidoreductase, EC 1.1.1.124, 1.1.1.138, 1.1.1.14
   NAD + Sorbitol ⇌ NADH + H+ + D-Fructose  (cytosol)
   Genes: RC74_RS19300 and RC74_RS12835

3. L-Rhamnulose-1-phosphate lactaldehyde-lyase, EC 4.1.2.19
   L-Rhamnulose 1-phosphate ⇌ Glycerone-phosphate + L-Lactaldehyde  (cytosol)
   Genes: RC74_RS01745

4. D-Mannose 6-phosphate 1,6-phosphomutase, EC 5.4.2.8
   D-mannose-6-phosphate ⇌ D-Mannose1-phosphate  (cytosol)
   Genes: RC74_RS12560 and RC74_RS00960

Genes: RC74_RS06375, RC74_RS19300, RC74_RS12835, RC74_RS01745, RC74_RS12560, RC74_RS00960